# RNA degradation - Roseburia intestinalis M50/1
KEGG pathway rim03018
Organism: Roseburia intestinalis M50/1 (Prokaryotes > Bacteria > Clostridia > Roseburia)
Projected from a reference pathway through KEGG orthologs, so not all of it need apply to this organism.
Class: Genetic Information Processing > Folding, sorting and degradation

Genes
  ROI_15370: enolase [K01689; EC 4.2.1.11]
  ROI_38650: enolase [K01689; EC 4.2.1.11]
  ROI_21750: polyribonucleotide nucleotidyltransferase [K00962; EC 2.7.7.8]
  ROI_38680: RNAse R [K12573; EC 3.1.13.1]
  ROI_40780: Superfamily II DNA and RNA helicases [K05592; EC 5.6.2.7]
  ROI_17700: transcription termination factor Rho [K03628]
  ROI_10910: conserved hypothetical protein [K12574; EC 3.1.-.-]
  ROI_37250: 6-phosphofructokinase [K00850; EC 2.7.1.11]
  ROI_13290: chaperone protein DnaK [K04043]
  ROI_20620: chaperonin GroL [K04077; EC 5.6.1.7]
  ROI_40340: Polyphosphate kinase [K00937; EC 2.7.4.1]
  ROI_21490: Polyphosphate kinase [K00937; EC 2.7.4.1]
